Ornithine degradation (cytosolic) in Homo sapiens
Subsystem of S1SBMLmodel (MolecularBioinformatics/NAD-GSMM), a genome-scale metabolic model of Homo sapiens. It holds 4 reactions and 4 genes.

1. ORNDC L-Ornithine --> Putrescine + CO2 (ORNDC), EC 4.1.1.17
   H + L-Ornithine => CO2 + Putrescine  (unknownCompartment1)
   Genes: ODC1

2. PTRCOX1 Putrescine + Oxygen + H2O --> 4-Aminobutyraldehyde + Ammonia + Hydrogen peroxide (PTRCOX1), EC 1.4.3.22
   H2O + Oxygen + Putrescine => 4-Aminobutyraldehyde + Hydrogen peroxide + Ammonia  (unknownCompartment1)
   Genes: AOC1

3. r0464c MitoCore 4-Aminobutyraldehyde + NADP+ + H2O --> 4-Aminobutanoate + NADPH + H+ (r0464c_MitoCore), EC 1.2.1.3
   4-Aminobutyraldehyde + H2O + NADP => 4-Aminobutanoate + 2 H + NADPH  (unknownCompartment1)
   Genes: ALDH7A1 or ALDH9A1

4. ABUTD 4-Aminobutyraldehyde + NAD+ + H2O --> 4-Aminobutanoate + NADH + H+ (ABUTD), EC 1.2.1.3
   4-Aminobutyraldehyde + H2O + NAD => 4-Aminobutanoate + 2 H + NADH  (unknownCompartment1)
   Genes: ALDH7A1 or ALDH9A1

Genes: ODC1, AOC1, ALDH7A1, ALDH9A1